One subsystem of 178339.10 (emmamglass/ProbioticsAndWomensHealth), a genome-scale metabolic model of Pauljensenia hongkongensis: 4 reactions and 4 genes.
The model file names no subsystems; reactions are grouped by the subsystem or pathway that their identifiers have in BiGG, VMH, KEGG or MetaCyc, so a group may be only a fragment of its pathway.
The model names genes by KEGG entries, such as soo:FBF35_05220. These are probably homologs, not this organism's own genes.

- Inositol 1-phosphate + H2O → L-Inositol + Phosphate in the cytosol. 1D-myo-Inositol 1-phosphate phosphohydrolase (EC 3.1.3.25), encoded by soo:FBF35_05220.
- Inositol 4-phosphate + H2O → Phosphate + L-Inositol in the cytosol. 1D-myo-Inositol 4-phosphate phosphohydrolase (EC 3.1.3.25), encoded by soo:FBF35_05220.
- (+)-chiro-inositol + NAD ⇌ (2R,3R,4S,5S,6R)-2,3,4,5,6-pentahydroxycyclohexanone + NADH + H+ in the cytosol. D-Chiro-Inositol:Nad+ Oxidoreductase (EC 1.1.1.18, 1.1.1.369), encoded by ngv:CDO52_18475 or asla:NCTC11923_01131.
- Phytate + H2O ⇌ Inositol 1,2,4,5,6-pentakisphosphate + Phosphate in the cytosol. Myo-Inositol-Hexaphosphate 3-Phosphohydrolase (EC 3.1.3.62, 3.1.3.8), encoded by nfl:COO91_00480.

Genes: soo:FBF35_05220, ngv:CDO52_18475, asla:NCTC11923_01131, nfl:COO91_00480

Subsystem: Inositol phosphate metabolism